Ubiquinone and other terpenoid-quinone biosynthesis in Neisseria gonorrhoeae (strain NCCP11945)
Subsystem of Path2Models BMID000000141723, a genome-scale metabolic model of Neisseria gonorrhoeae (strain NCCP11945). It holds 16 reactions and 14 genes.
The model assigns no subsystems; reactions are grouped by the KEGG pathway of their KEGG reaction, so a group may be only a fragment of its pathway. Arrows are two-way because the pipeline did not curate directions.

reaction | equation | compartment | EC | gene rule | PMID
S-adenosyl-L-methionine:3-polyprenylcatechol 1-O-methyltransferase | H(+) + S-adenosyl-L-homocysteine + 2-Polyprenyl-6-methoxyphenol <-> S-adenosyl-L-methionine + 2-Polyprenyl-6-hydroxyphenol | intracellular | 2.1.1.222 | NGK_2536 | -
2-polyprenylphenol,NADPH:oxygen oxidoreductase (6-hydroxylating) | H2O + NADP(+) + 2-Polyprenyl-6-hydroxyphenol <-> H(+) + dioxygen + 2-Polyprenylphenol + NADPH | intracellular | - | NGK_1681 | -
4-hydroxy-3-polyprenylbenzoate carboxy-lyase | H(+) + 4-Hydroxy-3-polyprenylbenzoate <-> CO(2) + 2-Polyprenylphenol | intracellular | 4.1.1.- | NGK_1573 or NGK_2616 | -
3-octaprenyl-4-hydroxybenzoate carboxy-lyase | H(+) + 4-hydroxy-3-octaprenylbenzoate <-> CO(2) + 2-octaprenylphenol | intracellular | 4.1.1.- | NGK_1573 or NGK_2616 or MetaCyc_GJ73_1604_MONOMER | -
R04987 | 3-(all-trans-octaprenyl)benzene-1,2-diol + H2O + NADP(+) <-> H(+) + 2-octaprenylphenol + dioxygen + NADPH | intracellular | 1.14.13.- | NGK_1681 or MetaCyc_GJ73_1713_MONOMER | -
S-adenosyl-L-methionine:3-(all-trans-octaprenyl)benzene-1,2-diol 2-O-methyltransferase | H(+) + 2-methoxy-6-(all-trans-octaprenyl)phenol + S-adenosyl-L-homocysteine <-> S-adenosyl-L-methionine + 3-(all-trans-octaprenyl)benzene-1,2-diol | intracellular | 2.1.1.222, 2.1.1.64 | NGK_2536 or MetaCyc_GJ73_2609_MONOMER | -
R08781 | S-adenosyl-L-homocysteine + Ubiquinone <-> S-adenosyl-L-methionine + 2-Polyprenyl-3-methyl-5-hydroxy-6-methoxy-1,4-benzoquinone | intracellular | 2.1.1.114, 2.1.1.64 | NGK_2536 | -
R05614 | H(+) + S-adenosyl-L-homocysteine + Ubiquinone-8 <-> S-adenosyl-L-methionine + 5-hydroxy-6-methoxy-3-methyl-2-octaprenyl-1,4-benzoquinone | intracellular | 2.1.1.64 | NGK_2536 | -
R06859 | H(+) + Phylloquinone + S-adenosyl-L-homocysteine <-> S-adenosyl-L-methionine + demethylphylloquinone | intracellular | 2.1.1.163 | NGK_0471 | -
S-adenosyl-L-methione:demethylmenaquinone methyltransferase | H(+) + S-adenosyl-L-homocysteine + Menaquinone <-> S-adenosyl-L-methionine + 2-Demethylmenaquinone | intracellular | 2.1.1.163 | NGK_0471 | -
R08774 | S-adenosyl-L-homocysteine + 2-Polyprenyl-3-methyl-6-methoxy-1,4-benzoquinone <-> S-adenosyl-L-methionine + 2-Polyprenyl-6-methoxy-1,4-benzoquinone | intracellular | 2.1.1.201 | NGK_0471 | -
methyltransferase | H(+) + S-adenosyl-L-homocysteine + 2-Octaprenyl-3-methyl-6-methoxy-1,4-benzoquinone <-> S-adenosyl-L-methionine + 6-methoxy-2-octaprenyl-1,4-benzoquinone | intracellular | 2.1.1.163, 2.1.1.201 | NGK_0471 | -
L-tyrosine:2-oxoglutarate aminotransferase | 2-oxoglutarate + L-tyrosine zwitterion <-> 3-(4-hydroxyphenyl)pyruvate + L-glutamate | intracellular | 2.6.1.1, 2.6.1.5, 2.6.1.57, 2.6.1.9 | NGK_1713 or NGK_0266 or NGK_1554 | -
chorismate pyruvate-lyase (4-hydroxybenzoate-forming) | 4-hydroxybenzoate + pyruvate <-> chorismate(2-) | intracellular | 4.1.3.40 | NGK_0459 | -
Polyisopentenylpyrolinate:4-hydroxybenzoate nonaprenyltransferase | H(+) + diphosphate(3-) + 4-Hydroxy-3-polyprenylbenzoate <-> 4-hydroxybenzoate + all-trans-Polyprenyl diphosphate | intracellular | 2.5.1.-, 2.5.1.39 | NGK_0460 | -
all-trans-octaprenyl-diphosphate:4-hydroxybenzoate 3-octaprenyltransferase | 4-hydroxybenzoate + all-trans-Octaprenyl diphosphate <-> diphosphate(3-) + 4-hydroxy-3-octaprenylbenzoate | intracellular | 2.5.1.-, 2.5.1.39 | NGK_0460 or MetaCyc_GJ73_472_MONOMER | -